Extracellular exchange in an organism or community that the file does not name
Subsystem of irrev_iPiccel954_patched_WT_Air (pnnl/p_celeri_GEM), a genome-scale metabolic model of an organism or community that the file does not name. It holds 110 reactions.

Boundary reactions, extracellular space, leaves the system: Ammonium; Sodium; Acetate; D-Ribose; Nitrite; L-Histidine; acetamide; Guanine; Adenine; Allantoate; Allantoin; Hypoxanthine; L-Ornithine; L-Glutamine; Urate; L-Leucine; L-Arginine; HSO3; Sulfur; Selenite; Ethanol; Formate; H2; Glycolate; Succinate; D-Lactate; 6-Mercaptopurine; Thioguanine; Tegafur; 5-Fluorouracil; Citalopram; Lidocaine; glc-A; L-Methionine; trp-L; gly; L-Arabinose; UDP-N-acetyl-D-glucosamine; sacchar; D-Galactose; L-Aspartate; L-Proline; Trehalose; D-Mannose; ser-D; D-Sorbitol; Glycerol; D-Gluconate; Glycerol 3-phosphate; L-Glutamate; alpha-D-glucose 6 phosphate; L-Malate; beta-D-fructose; melib; Thymidine; L-Asparagine; Lactose; Sucrose; Uridine; D-Glucose 1-phosphate; beta-D-Fructose 6-phosphate; Butyrate (n-C4:0); Deoxyadenosine; Adenosine; Citrate; myo-Inositol; Fumarate; Propionate (n-C3:0); Glyoxylate; Inosine; L-Serine; L-Threonine; L-Alanine; Acetoacetate; Pyruvate; Ethanolamine; Deoxyribose; Raffinose; Decanoate (n-C10:0); Methylmalonate; 4-Hydroxybenzoate; Hydroxypyruvate; Oxalate; N-Acetyl-L-glutamate; L-Homoserine; trans-4-Hydroxy-L-proline (protein-linked); L-Isoleucine; L-Lysine; L-Phenylalanine; L-Valine; Putrescine; Dihydroxyacetone phosphate; L-Cysteine; L-Tyrosine; L-Citrulline; Methylamine; dimethylamine; Agmatine; Histamine; D-Glucosamine 6-phosphate; Cytidine; Cytosine; Guanosine; Uracil; Xanthine; Xanthosine; 4-Aminobutanoate; 1,5-Diaminopentane; Hydrogen sulfide.
Boundary reactions, chloroplast, leaves the system: starch n=300 repeat units (80 repeat units amylose, 220 repeat units amylopectin, corresponds to maize starch).